De Novo Triacylglycerol Biosynthesis TG(18:1(11Z)/18:3(6Z,9Z,12Z)/22:2(13Z,16Z)) (SMP0066176, PW067186)

Organism: Mus musculus
Category: Metabolic

Description:
A triglyceride (TG, triacylglycerol, TAG, or triacylglyceride) is an ester derived from glycerol and three fatty acids. Triglycerides are the main constituents of body fat in humans and other animals, as well as vegetable fat. They are also present in the blood to enable the bidirectional transference of adipose fat and blood glucose from the liver, and are a major component of human skin oils (Wikipedia). De novo biosynthesis of triglycerides is also known as the phosphatidic acid pathway, and it is mainly associated with the liver and adipose tissue. All membrane-localized enzymes are coloured dark green in the image. First, dihydroxyacetone phosphate (or glycerone phosphate) from glycolysis is used by the cytosolic enzyme glycerol-3-phosphate dehydrogenase [NAD(+)] to synthesize sn-glycerol 3-phosphate. Second, the mitochondrial outer membrane enzyme glycerol-3-phosphate acyltransferase esterifies an acyl-group to the sn-1 position of sn-glycerol 3-phosphate to form 1-acyl-sn-glycerol 3-phosphate (lysophosphatidic acid or LPA). The next three steps are localized to the endoplasmic reticulum membrane. The enzyme 1-acyl-sn-glycerol-3-phosphate acyltransferase converts LPA into phosphatidic acid (1,2-diacyl-sn-glycerol 3-phosphate) by esterifying an acyl-group to the sn-2 position of the glycerol backbone. Next, magnesium-dependent phosphatidate phosphatase catalyzes the conversion of phosphatidic acid into diacylglycerol. Last, the enzyme diacylglycerol O-acyltransferase synthesizes triacylglycerol from diacylglycerol and a fatty acyl-CoA.

Steps:
1. NADH + Dihydroxyacetone phosphate + Hydrogen Ion => NAD + Glycerol 3-phosphate; catalysed by Glycerol-3-phosphate dehydrogenase [NAD(+)], cytoplasmic (Gpd1)
2. Glycerol 3-phosphate + cis-Vaccenoyl-CoA => Coenzyme A + LPA(18:1(11Z)/0:0); catalysed by Glycerol-3-phosphate acyltransferase 1, mitochondrial (Gpam)
3. Transport: LPA(18:1(11Z)/0:0) [Mitochondrial Outer Membrane] => LPA(18:1(11Z)/0:0) [Endoplasmic Reticulum Membrane]
4. gamma-Linolenoyl-CoA + LPA(18:1(11Z)/0:0) => Coenzyme A + PA(18:1(11Z)/18:3(6Z,9Z,12Z)); catalysed by 1-acyl-sn-glycerol-3-phosphate acyltransferase beta (Agpat2)
5. PA(18:1(11Z)/18:3(6Z,9Z,12Z)) + Water => DG(18:1(11Z)/18:3(6Z,9Z,12Z)/0:0) + Phosphate; catalysed by Phosphatidate phosphatase LPIN1 (Lpin1)
6. DG(18:1(11Z)/18:3(6Z,9Z,12Z)/0:0) + Docosadienoyl-CoA => Coenzyme A + TG(18:1(11Z)/18:3(6Z,9Z,12Z)/22:2(13Z,16Z)); catalysed by Diacylglycerol O-acyltransferase 1 (Dgat1)

Linked pathways:
Glycolysis via Dihydroxyacetone phosphate

Proteins:
Diacylglycerol O-acyltransferase 1 (Dgat1, Q9Z2A7); Glycerol-3-phosphate acyltransferase 1, mitochondrial (Gpam, Q61586); Phosphatidate phosphatase LPIN1 (Lpin1, Q91ZP3); 1-acyl-sn-glycerol-3-phosphate acyltransferase beta (Agpat2, Q8K3K7); Glycerol-3-phosphate dehydrogenase [NAD(+)], cytoplasmic (Gpd1, P13707)

Metabolites:
Coenzyme A; DG(18:1(11Z)/18:3(6Z,9Z,12Z)/0:0); Dihydroxyacetone phosphate; Docosadienoyl-CoA; Glycerol 3-phosphate; Hydrogen Ion; LPA(18:1(11Z)/0:0); NAD; NADH; PA(18:1(11Z)/18:3(6Z,9Z,12Z)); Phosphate; TG(18:1(11Z)/18:3(6Z,9Z,12Z)/22:2(13Z,16Z)); Water; cis-Vaccenoyl-CoA; gamma-Linolenoyl-CoA